Murein Biosynthesis in Blattabacterium sp Cryptocercus punctulatus str Cpu
Subsystem of EMBL GEMs Blattabacterium sp Cryptocercus punctulatus str Cpu, a genome-scale metabolic model of Blattabacterium sp Cryptocercus punctulatus str Cpu. It holds 3 reactions and 3 genes.
The model file names no subsystems; reactions are grouped by the subsystem or pathway that their identifiers have in BiGG, VMH, KEGG or MetaCyc, so a group may be only a fragment of its pathway.

reaction | equation | compartment | EC | gene rule | PMID
Murein polymerizing transglycosylase | 2 Undecaprenyl-diphospho-N-acetylmuramoyl-(N-acetylglucosamine)-L-ala-D-glu-meso-2,6-diaminopimeloyl-D-ala-D-ala [cytosol] -> 2 H+ [cytosol] + 2 Undecaprenyl diphosphate [cytosol] + Two linked disacharide pentapeptide murein units (uncrosslinked, middle of chain) [periplasm] | several | - | WP_014246208.1 or WP_014246300.1 | -
Murein crosslinking transpeptidase 1A:(A2pm->D-ala) (periplasm) | Two linked disacharide pentapeptide murein units (uncrosslinked, middle of chain) -> D-Alanine + Two disacharide linked murein units, pentapeptide crosslinked tetrapeptide (A2pm->D-ala) (middle of chain) | periplasm | - | WP_014245964.1 | -
Murein D,D-carboxypeptidase (murein5px4p) (periplasm) | H2O + Two disacharide linked murein units, pentapeptide crosslinked tetrapeptide (A2pm->D-ala) (middle of chain) -> D-Alanine + Two disacharide linked murein units, tetrapeptide corsslinked tetrapeptide (A2pm->D-ala) (middle of chain) | periplasm | 3.4.16.4 | - | -